# Tyrosine metabolism - Arthrobacter sp. Helios
KEGG pathway artl00350
Organism: Arthrobacter sp. Helios (Prokaryotes > Bacteria > Actinomycetota > Arthrobacter)
Genes are placed on KEGG's reference pathway by orthology. The organism may not use every step.
Only part of this genome's gene assignments is listed here.
Class: Metabolism > Amino acid metabolism

Reactions
L-Tyrosine <=> 3-(4-Hydroxyphenyl)pyruvate. L-Tyrosine + 2-Oxoglutarate <=> 3-(4-Hydroxyphenyl)pyruvate + L-Glutamate (R00734, EC 2.6.1.1). Catalysed by aspartate aminotransferase: ArtHe_03500.
2-Hydroxy-5-carboxymethylmuconate semialdehyde <=> 5-Carboxymethyl-2-hydroxymuconate. 2-Hydroxy-5-carboxymethylmuconate semialdehyde + NAD+ + H2O <=> 5-Carboxymethyl-2-hydroxymuconate + NADH + H+ (R04418, EC 1.2.1.60). Catalysed by 5-carboxymethyl-2-hydroxymuconic-semialdehyde dehydrogenase: hpaE (ArtHe_13785).
Tyramine => 4-Hydroxyphenylacetaldehyde. Tyramine + H2O + Oxygen <=> 4-Hydroxyphenylacetaldehyde + Ammonia + Hydrogen peroxide (R02382, EC 1.4.3.21). Catalysed by primary-amine oxidase: ArtHe_14340.
2-Hydroxyhepta-2,4-dienedioate => 2,4-Dihydroxyhept-2-enedioate. 2-Hydroxyhepta-2,4-dienedioate + H2O <=> 2,4-Dihydroxyhept-2-enedioate (R06897, EC 4.2.1.-). Catalysed by 2-oxo-hept-3-ene-1,7-dioate hydratase: hpaH (ArtHe_01570).
2-Oxohept-3-enedioate => 2,4-Dihydroxyhept-2-enedioate. 2-Oxohept-3-enedioate + H2O <=> 2,4-Dihydroxyhept-2-enedioate (R04132, EC 4.2.1.-). Catalysed by 2-oxo-hept-3-ene-1,7-dioate hydratase: hpaH.
Dopamine => 3,4-Dihydroxyphenylacetaldehyde. Dopamine + H2O + Oxygen <=> 3,4-Dihydroxyphenylacetaldehyde + Ammonia + Hydrogen peroxide (R04300, EC 1.4.3.21). Catalysed by primary-amine oxidase: ArtHe_14340.
3,4-Dihydroxyphenylethyleneglycol <=> 3,4-Dihydroxymandelaldehyde. 3,4-Dihydroxyphenylethyleneglycol + NAD+ <=> 3,4-Dihydroxymandelaldehyde + NADH + H+ (R04880, EC 1.1.1.1). Catalysed by alcohol dehydrogenase, propanol-preferring: ArtHe_12375.
